Pathway: O-Antigen nucleotide sugar biosynthesis - Thermosynechococcus sp. TA-1
KEGG pathway they00541
Organism: Thermosynechococcus sp. TA-1 (Prokaryotes > Bacteria > Cyanobacteriota > Thermosynechococcus)
The steps and any description are KEGG's general ones. This genome's genes are matched to them by orthology.
Only part of this genome's gene assignments is listed here.
Class: Metabolism > Glycan biosynthesis and metabolism

dTDP-L-Rha biosynthesis, Glc-1P => dTDP-L-Rha (module M00793, complete in this genome):
Step 1: D-Glucose 1-phosphate => dTDP-glucose. dTTP + D-Glucose 1-phosphate <=> Diphosphate + dTDP-glucose (R02328, EC 2.7.7.24). Catalysed by glucose-1-phosphate thymidylyltransferase: rfbA (JW907_07865).
Step 2: dTDP-glucose => dTDP-4-oxo-6-deoxy-D-glucose. dTDP-glucose <=> dTDP-4-oxo-6-deoxy-D-glucose + H2O (R06513, EC 4.2.1.46). Catalysed by dTDP-glucose 4,6-dehydratase: rfbB (JW907_07870).
Step 3: dTDP-4-oxo-6-deoxy-D-glucose <=> dTDP-4-dehydro-beta-L-rhamnose (R06514, EC 5.1.3.13). Catalysed by dTDP-4-dehydrorhamnose 3,5-epimerase: rfbC (JW907_07860).
Step 4: dTDP-4-dehydro-beta-L-rhamnose => dTDP-L-rhamnose. dTDP-L-rhamnose + NADP+ <=> dTDP-4-dehydro-beta-L-rhamnose + NADPH + H+ (R02777, EC 1.1.1.133). Catalysed by dTDP-4-dehydrorhamnose reductase: rfbD (JW907_06005).

ADP-LDmanHep biosynthesis, sedoheptulose-7P => ADP-LDmanHep (module M00064, partly present):
Step 1: Sedoheptulose 7-phosphate => D-glycero-beta-D-manno-Heptose 7-phosphate. Reaction R05645.
Step 2: D-glycero-beta-D-manno-Heptose 7-phosphate => D-glycero-beta-D-manno-Heptose 1,7-bisphosphate. ATP + D-glycero-beta-D-manno-Heptose 7-phosphate <=> ADP + D-glycero-beta-D-manno-Heptose 1,7-bisphosphate (R05646, EC 2.7.1.167). Catalysed by D-glycero-beta-D-manno-heptose-7-phosphate kinase: rfaE1 (JW907_11470).
Step 3: D-glycero-beta-D-manno-Heptose 1,7-bisphosphate => D-glycero-beta-D-manno-Heptose 1-phosphate. D-glycero-beta-D-manno-Heptose 1,7-bisphosphate + H2O <=> D-glycero-beta-D-manno-Heptose 1-phosphate + Orthophosphate (R05647, EC 3.1.3.82). Catalysed by D-glycero-D-manno-heptose 1,7-bisphosphate phosphatase: JW907_08100.
Step 4: D-glycero-beta-D-manno-Heptose 1-phosphate => ADP-D-glycero-beta-D-manno-heptose. ATP + D-glycero-beta-D-manno-Heptose 1-phosphate <=> Diphosphate + ADP-D-glycero-beta-D-manno-heptose (R05644, EC 2.7.7.70). Catalysed by D-glycero-beta-D-manno-heptose 1-phosphate adenylyltransferase: rfaE2 (JW907_09980).
Step 5: ADP-D-glycero-beta-D-manno-heptose => ADP-L-glycero-beta-D-manno-heptose. Reaction R05176.

UDP-GalNAcA biosynthesis, UDP-GlcNAc => UDP-GalNAcA (module M01036, partly present):
Step 1: UDP-N-acetyl-alpha-D-glucosamine => UDP-N-acetyl-2-amino-2-deoxy-D-glucuronate. UDP-N-acetyl-alpha-D-glucosamine + 2 NAD+ + H2O <=> UDP-N-acetyl-2-amino-2-deoxy-D-glucuronate + 2 NADH + 2 H+ (R00421, EC 1.1.1.136). Catalysed by UDP-N-acetyl-D-glucosamine/UDP-N-acetyl-D-galactosamine dehydrogenase: tviB (JW907_03965).
Step 2: UDP-N-acetyl-2-amino-2-deoxy-D-glucuronate <=> UDP-N-acetyl-D-galactosaminuronic acid. Reaction R08706.
Step 3: From the substrate of step 1: UDP-N-acetyl-alpha-D-glucosamine => UDP-N-acetyl-D-galactosamine. Reaction R00418.
Step 4: UDP-N-acetyl-D-galactosamine => UDP-N-acetyl-D-galactosaminuronic acid. UDP-N-acetyl-D-galactosamine + 2 NAD+ + H2O <=> UDP-N-acetyl-D-galactosaminuronic acid + 2 NADH + 2 H+ (R06894, EC 1.1.1.-). Catalysed by UDP-N-acetyl-D-glucosamine/UDP-N-acetyl-D-galactosamine dehydrogenase: tviB.

Further reactions:
  UDP-N-acetyl-alpha-D-glucosamine => UDP-2-acetamido-2,6-dideoxy-beta-L-arabino-hexos-4-ulose. UDP-N-acetyl-alpha-D-glucosamine <=> UDP-2-acetamido-2,6-dideoxy-beta-L-arabino-hexos-4-ulose + H2O (R09697, EC 4.2.1.115). Catalysed by UDP-N-acetylglucosamine 4,6-dehydratase: pseB (JW907_00720).
  D-glycero-alpha-D-manno-Heptose 1,7-bisphosphate => D-glycero-alpha-D-manno-Heptose 1-phosphate. D-glycero-alpha-D-manno-Heptose 1,7-bisphosphate + H2O <=> D-glycero-alpha-D-manno-Heptose 1-phosphate + Orthophosphate (R09771, EC 3.1.3.83). Catalysed by D-glycero-D-manno-heptose 1,7-bisphosphate phosphatase: JW907_08100.
  GDP-4-dehydro-6-deoxy-D-mannose => GDP-L-fucose. GDP-L-fucose + NADP+ <=> GDP-4-dehydro-6-deoxy-D-mannose + NADPH + H+ (R05692, EC 1.1.1.271). Catalysed by GDP-L-fucose synthase: JW907_01975.
  UDP-N-acetyl-alpha-D-glucosamine <=> UDP-N-acetyl-D-mannosamine (R00420, EC 5.1.3.14). Catalysed by UDP-N-acetylglucosamine 2-epimerase (non-hydrolysing): wecB (JW907_09085).
  N-Acetyl-alpha-D-glucosamine 1-phosphate => UDP-N-acetyl-alpha-D-glucosamine. UTP + N-Acetyl-alpha-D-glucosamine 1-phosphate <=> Diphosphate + UDP-N-acetyl-alpha-D-glucosamine (R00416, EC 2.7.7.23). Catalysed by bifunctional UDP-N-acetylglucosamine pyrophosphorylase / glucosamine-1-phosphate N-acetyltransferase: glmU (JW907_10575).

Modules complete in this genome:
  dTDP-L-Rha biosynthesis, Glc-1P => dTDP-L-Rha (M00793)
